Glycolysis/gluconeogenesis in Escherichia coli KTE131
Subsystem of AGORA2 Escherichia coli KTE131, a genome-scale metabolic model of Escherichia coli KTE131, version 2.01. It holds 37 reactions and 75 genes.

1. 6-phospho-beta-glucosidase, EC 3.2.1.86
   H2O + Salicin 6-phosphate -> 2-(Hydroxymethyl)phenol + D-Glucose 6-phosphate  (cytosol)
   Genes: WIU_RS08710 or WP_000078752.1 or WP_000012593.1 or WP_001350137.1 or WP_000643259.1 or WP_000110353.1 or WIU_RS04425 or WIU_RS15535

2. alpha-D-Glucose 6-phosphate ketol-isomerase, EC 5.3.1.9
   D-Glucose 6-phosphate <-> beta-D-glucose 6-phosphate  (cytosol)
   Genes: WP_000789981.1 or WIU_RS02800

3. beta-D-Glucose 6-phosphate ketol-isomerase, EC 5.3.1.9
   beta-D-glucose 6-phosphate <-> D-Fructose 6-phosphate  (cytosol)
   Genes: WP_000789981.1 or WIU_RS02800

4. Phosphofructokinase, EC 2.7.1.11
   ATP + D-Fructose 6-phosphate -> ADP + D-Fructose 1,6-bisphosphate + H+  (cytosol)
   Genes: 1169385.3.1742_23.peg or 1169385.3.4142_22.peg

5. Fructose-Bisphosphate Aldolase, EC 4.1.2.13
   D-Fructose 1,6-bisphosphate <-> Dihydroxyacetone phosphate + Glyceraldehyde 3-phosphate  (cytosol)
   Genes: 1169385.3.2214_4.peg or 1169385.3.3029_5.peg

6. Triose-Phosphate Isomerase, EC 5.3.1.1
   Dihydroxyacetone phosphate <-> Glyceraldehyde 3-phosphate  (cytosol)
   Genes: 1169385.3.4145_45.peg

7. Glyceraldehyde-3-Phosphate Dehydrogenase, EC 1.2.1.12, 1.2.1.59
   Glyceraldehyde 3-phosphate + NAD+ + phosphate <-> 3-Phospho-D-glyceroyl phosphate + H+ + NADH  (cytosol)
   Genes: 1169385.3.1476_11.peg

8. Acylphosphatase, EC 3.6.1.7
   3-Phospho-D-glyceroyl phosphate + H2O -> 3-Phospho-D-glycerate + H+ + phosphate  (cytosol)
   Genes: WIU_RS18090

9. Phosphoglycerate Kinase, EC 2.7.2.3
   3-Phospho-D-glycerate + ATP <-> 3-Phospho-D-glyceroyl phosphate + ADP  (cytosol)
   Genes: 1169385.3.3030_30.peg

10. Phosphoglycerate Mutase, EC 5.4.2.1, 5.4.2.11, 5.4.2.12
   D-Glycerate 2-phosphate <-> 3-Phospho-D-glycerate  (cytosol)
   Genes: 1169385.3.31_33.peg or 1169385.3.819_33.peg

11. Fructose-Bisphosphatase, EC 3.1.3.11
   D-Fructose 1,6-bisphosphate + H2O -> D-Fructose 6-phosphate + phosphate  (cytosol)
   Genes: 1169385.3.3039_10.peg or 1169385.3.4151_10.peg or 1169385.3.4495_8.peg

12. Glucose-6-Phosphate Isomerase, EC 5.3.1.9
   D-Glucose 6-phosphate <-> D-Fructose 6-phosphate  (cytosol)
   Genes: 1169385.3.4257_27.peg

13. phosphoglucomutase, EC 5.4.2.2
   beta D-Glucose 1-phosphate <-> beta-D-glucose 6-phosphate  (cytosol)
   Genes: (WP_000775786.1 or WIU_RS16255) or (WP_000775786.1 or WIU_RS16255)

14. Phosphoglucomutase, EC 5.4.2.2, 5.4.2.5, 5.4.2.8
   D-Glucose 1-phosphate <-> D-Glucose 6-phosphate  (cytosol)
   Genes: (WP_001295873.1 or WIU_RS19350) or (WIU_RS16255 or WP_000775786.1)

15. Salicin 6 phosphate glucohydrolase, EC 3.2.1.86
   H2O + Salicin 6-phosphate -> 2-(Hydroxymethyl)phenol + beta-D-glucose 6-phosphate  (cytosol)
   Genes: WIU_RS09735 or (WP_001350137.1 or WIU_RS04425 or WP_000643259.1 or WP_000110353.1 or WIU_RS15535 or WIU_RS08710 or WP_000078752.1 or WP_000012593.1) or (WIU_RS15535 or WP_000110353.1 or WP_000643259.1 or WIU_RS04425 or WP_001350137.1 or WP_000012593.1 or WP_000078752.1 or WIU_RS08710)

16. Arbutin 6-phosphate glucohydrolase, EC 3.2.1.86
   Arbutin 6-phosphate + H2O -> D-Glucose 6-phosphate + Hydroquinone  (cytosol)
   Genes: WP_001350137.1 or WIU_RS04425 or WP_000643259.1 or WP_000110353.1 or WIU_RS15535 or WIU_RS08710 or WP_000078752.1 or WP_000012593.1

17. Arbutin 6-phosphate glucohydrolase, EC 3.2.1.86
   Arbutin 6-phosphate + H2O -> beta-D-glucose 6-phosphate + Hydroquinone  (cytosol)
   Genes: WIU_RS09735 or (WIU_RS04425 or WP_000643259.1 or WP_000110353.1 or WIU_RS15535 or WP_001350137.1 or WP_000012593.1 or WIU_RS08710 or WP_000078752.1) or (WIU_RS15535 or WIU_RS04425 or WP_000643259.1 or WP_000110353.1 or WP_001350137.1 or WP_000012593.1 or WP_000078752.1 or WIU_RS08710)

18. alpha-D-Hexose 1-phosphate 1,6-phosphomutase
   alpha-D-Hexose 1-phosphate <-> alpha-D-Hexose 6-phosphate  (cytosol)
   Genes: WIU_RS16255 or WP_000775786.1

19. alcohol dehydrogenase (ethanol), EC 1.1.1.1, 1.1.1.71
   Ethanol + NAD+ <-> Acetaldehyde + H+ + NADH  (cytosol)
   Genes: (WP_001288714.1 or WP_000234744.1 or WIU_RS19410 or WIU_RS15745 or WIU_RS16650 or WP_001298045.1 or WP_001058833.1 or WP_000737379.1 or WIU_RS03550 or WIU_RS01515 or WP_000645215.1 or WIU_RS05140 or WIU_RS21085) or (WIU_RS01515 or WIU_RS03550 or WP_000737379.1 or WIU_RS05140 or WP_000645215.1 or WIU_RS21085 or WIU_RS19410 or WP_000234744.1 or WP_001288714.1 or WP_001298045.1 or WP_001058833.1 or WIU_RS16650 or WIU_RS15745)

20. Aldehyde Dehydrogenase (Acetaldehyde, NAD), EC 1.2.1.3, 1.2.1.5
   Acetaldehyde + H2O + NAD+ -> Acetate + 2 H+ + NADH  (cytosol)
   Genes: WP_000183978.1 or WP_001075696.1 or WP_000153502.1 or WP_000115979.1

21. Acetyl Coenzyme A Synthetase, EC 6.2.1.1
   Acetate + ATP + CoA -> Acetyl-CoA + AMP + Diphosphate  (cytosol)
   Genes: WP_000078223.1 or WIU_RS02540

22. pyruvate dehydrogenase (dihydrolipoamide) reversible, EC 2.3.1.12
   S-Acetyldihydrolipoamide + CoA <-> Acetyl-CoA + dihydrolipoamide  (cytosol)
   Genes: WIU_RS22200

23. pyruvate dehydrogenase (dihydrolipoamide dehydrogenase), EC 1.8.1.4
   dihydrolipoamide + NAD+ -> H+ + lipoamide + NADH  (cytosol)
   Genes: WIU_RS22195 or WIU_RS02650 or WIU_RS22195 or WIU_RS21200

24. aldehyde dehydrogenase D glyceraldehyde NAD
   D-Glyceraldehyde + H2O + NAD+ -> D-glycerate + 2 H+ + NADH  (cytosol)
   Genes: WP_000153502.1 or WP_000115979.1 or WP_000183978.1 or WP_001075696.1

25. 6-phospho-beta-glucosidase, EC 3.2.1.86
   6-Phospho-beta-D-glucosyl-(1,4)-D-glucose + H2O -> D-Glucose 6-phosphate + D-glucose  (cytosol)
   Genes: (WIU_RS15535 or WP_000643259.1 or WIU_RS04425 or WP_000110353.1 or WP_001350137.1 or WP_000012593.1 or WP_000078752.1 or WIU_RS08710) or (WP_000078752.1 or WIU_RS08710 or WP_000012593.1 or WP_001350137.1 or WIU_RS15535 or WP_000643259.1 or WP_000110353.1 or WIU_RS04425)

26. aldose 1-epimerase (glucose), reversible, EC 5.1.3.3
   beta D-glucose <-> D-glucose  (cytosol)
   Genes: (WIU_RS19095 or WIU_RS03535) or WIU_RS19080

27. Hexokinase (D-Glucose:ATP), EC 2.7.1.1, 2.7.1.2
   ATP + D-glucose -> ADP + D-Glucose 6-phosphate + H+  (cytosol)
   Genes: WP_000170355.1 or WIU_RS11030

28. Enolase, EC 4.2.1.11
   D-Glycerate 2-phosphate <-> H2O + Phosphoenolpyruvate  (cytosol)
   Genes: 1169385.3.2876_3.peg

29. Pyruvate Kinase, EC 2.7.1.40
   ADP + H+ + Phosphoenolpyruvate -> ATP + Pyruvate  (cytosol)
   Genes: 1169385.3.1692_36.peg or 1169385.3.1881_36.peg

30. L-Lactate Dehydrogenase, EC 1.1.1.27
   L-lactate + NAD+ <-> H+ + NADH + Pyruvate  (cytosol)
   Genes: (WIU_RS05065 or WIU_RS13025) or (WIU_RS05065 or WIU_RS13025)

31. phosphoenolpyruvate synthase, EC 2.7.9.2
   ATP + H2O + Pyruvate -> AMP + 2 H+ + Phosphoenolpyruvate + phosphate  (cytosol)
   Genes: WIU_RS14870 or WP_000069372.1

32. fructose-1-phosphate kinase, EC 2.7.1.56
   ATP + D-Fructose 1-phosphate -> ADP + D-Fructose 1,6-bisphosphate + H+  (cytosol)
   Genes: (unknown gene and (WP_000091263.1 or WIU_RS12200)) or (WP_000053414.1 or WIU_RS19090)

33. Glucose-1-phosphatase, irreversible
   D-Glucose 1-phosphate + H2O -> D-glucose + phosphate  (cytosol)
   Genes: WP_001298594.1 or WIU_RS17970

34. glucose-1-phosphate adenylyltransferase, EC 2.7.7.27
   ATP + D-Glucose 1-phosphate + H+ -> ADP alpha-D-glucoside(2-) + Diphosphate  (cytosol)
   Genes: unknown gene and (WP_000253975.1 or WIU_RS05935)

35. ATPD-glucose 6-phosphotransferase, EC 2.7.1.1
   ATP + beta D-glucose -> ADP + beta-D-glucose 6-phosphate + H+  (cytosol)
   Genes: WP_000170355.1 or WIU_RS11030

36. 3-Phospho-D-erythronate hydro-lyase
   3-Phospho-D-erythronate <-> H2O + Phosphoenol-4-deoxy-3-tetrulosonate  (cytosol)
   Genes: WP_001255594.1 or WIU_RS11735

37. Phosphofructokinase, EC 2.7.1.11
   ATP + D-Tagatose 6-phosphate -> ADP + H+ + D-Tagatose 1,6-biphosphate  (cytosol)
   Genes: ((WP_000091263.1 or WIU_RS12200) and unknown gene) or WIU_RS03385 or (WP_000053414.1 or WIU_RS19090)

Genes: WIU_RS08710, WP_000078752.1, WP_000012593.1, WP_001350137.1, WP_000643259.1, WP_000110353.1, WIU_RS04425, WIU_RS15535, WIU_RS09735, WP_000078223.1, WIU_RS02540, WIU_RS18090, WIU_RS16255, WP_000775786.1, WP_001288714.1, WP_000234744.1, WIU_RS19410, WIU_RS15745, WIU_RS16650, WP_001298045.1, WP_001058833.1, WP_000737379.1, WIU_RS03550, WIU_RS01515, WP_000645215.1, WIU_RS05140, WIU_RS21085, WP_000183978.1, WP_001075696.1, WP_000153502.1, WP_000115979.1, 1169385.3.2876_3.peg, 1169385.3.2214_4.peg, 1169385.3.3029_5.peg, 1169385.3.3039_10.peg, 1169385.3.4151_10.peg, 1169385.3.4495_8.peg, WP_000091263.1, WIU_RS12200, WP_000053414.1, WIU_RS19090, WP_001298594.1, WIU_RS17970, WP_000789981.1, WIU_RS02800, WIU_RS19095, WIU_RS03535, WIU_RS19080, 1169385.3.1476_11.peg, WP_000253975.1, WIU_RS05935, WP_000170355.1, WIU_RS11030, WIU_RS05065, WIU_RS13025, WIU_RS22200, WIU_RS22195, WIU_RS02650, WIU_RS21200, WP_001255594.1, WIU_RS11735, 1169385.3.1742_23.peg, 1169385.3.4142_22.peg, WIU_RS03385, 1169385.3.4257_27.peg, 1169385.3.3030_30.peg, 1169385.3.31_33.peg, 1169385.3.819_33.peg, WP_001295873.1, WIU_RS19350, WIU_RS14870, WP_000069372.1, 1169385.3.1692_36.peg, 1169385.3.1881_36.peg, 1169385.3.4145_45.peg